EMBL GEMs Eubacterium siraeum DSM 15702: Nucleotide Salvage Pathway
Organism: Eubacterium siraeum DSM 15702
76 reactions and 40 genes.
The model file names no subsystems; reactions are grouped by the subsystem or pathway that their identifiers have in BiGG, VMH, KEGG or MetaCyc, so a group may be only a fragment of its pathway.

1. Adenylate kinase, EC 2.7.4.3
   AMP + ATP <=> 2 ADP  (cytosol)
   Genes: WP_005354335.1

2. Adentylate kinase (GTP), EC 2.7.4.4
   AMP + GTP <=> ADP + GDP  (cytosol)
   Genes: WP_005354335.1

3. Adenylate cyclase, EC 4.6.1.1
   ATP => CAMP + Diphosphate  (cytosol)

4. 3',5'-cyclic-nucleotide phosphodiesterase, EC 3.1.4.53
   CAMP + H2O => AMP + H+  (cytosol)
   Genes: WP_005354683.1 or WP_005355822.1

5. ADPribose diphosphatase, EC 3.6.1.13
   ADPribose + H2O => AMP + 2 H+ + Alpha-D-Ribose 5-phosphate  (cytosol)
   Genes: WP_005354430.1 or WP_005355297.1

6. Ap4A synthetase, EC 2.7.7
   2 ATP + H+ => P1,P4-Bis(5'-adenosyl) tetraphosphate + Diphosphate  (cytosol)
   Genes: WP_005357136.1

7. Ap4A hydrolase, EC 3.6.1.41
   P1,P4-Bis(5'-adenosyl) tetraphosphate + H2O => 2 ADP + 2 H+  (cytosol)
   Genes: WP_005352184.1

8. ATP amine hydrolysis (spontaneous), EC 3.5.4.18
   ATP + H+ + H2O => ITP + Ammonium  (cytosol)
   Genes: none (spontaneous)

9. Adentylate kinase (ITP)
   AMP + ITP <=> ADP + IDP  (cytosol)
   Genes: WP_005354335.1

10. Nucleoside-triphosphatase (ITP), EC 3.6.1.5
   H2O + ITP => H+ + IDP + Phosphate  (cytosol)
   Genes: WP_005356823.1

11. Nucleoside triphosphate pyrophosphorylase (itp), EC 3.6.1.8
   H2O + ITP => H+ + IMP + Diphosphate  (cytosol)
   Genes: WP_005356648.1 or WP_019662329.1

12. Cytosine deaminase, EC 3.5.4.1
   Cytosine + H+ + H2O => Ammonium + Uracil  (cytosol)
   Genes: WP_005353279.1

13. Deoxyuridine phosphorylase, EC 2.4.2.4
   Deoxyuridine + Phosphate <=> 2-Deoxy-D-ribose 1-phosphate + Uracil  (cytosol)
   Genes: WP_005357278.1

14. Purine-nucleoside phosphorylase (Deoxyadenosine), EC 2.4.2.1
   Deoxyadenosine + Phosphate <=> 2-Deoxy-D-ribose 1-phosphate + Adenine  (cytosol)
   Genes: WP_005357278.1

15. Purine-nucleoside phosphorylase (Deoxyguanosine), EC 2.4.2.4
   Deoxyguanosine + Phosphate <=> 2-Deoxy-D-ribose 1-phosphate + Guanine  (cytosol)

16. Purine-nucleoside phosphorylase (Deoxyinosine), EC 2.4.2.4
   Deoxyinosine + Phosphate <=> 2-Deoxy-D-ribose 1-phosphate + Hypoxanthine  (cytosol)

17. Hypoxanthine phosphoribosyltransferase (Hypoxanthine), EC 2.4.2.8
   Hypoxanthine + 5-Phospho-alpha-D-ribose 1-diphosphate => IMP + Diphosphate  (cytosol)
   Genes: WP_005357943.1

18. Guanine phosphoribosyltransferase, EC 2.4.2.8
   Guanine + 5-Phospho-alpha-D-ribose 1-diphosphate => GMP + Diphosphate  (cytosol)
   Genes: WP_005357943.1

19. Guanylate kinase (GMP:ATP), EC 2.7.4.8
   ATP + GMP <=> ADP + GDP  (cytosol)
   Genes: WP_005353588.1 or WP_005356847.1

20. Purine-nucleoside phosphorylase (Adenosine), EC 2.4.2.1
   Adenosine + Phosphate <=> Adenine + Alpha-D-Ribose 1-phosphate  (cytosol)
   Genes: WP_005357278.1

21. Pyrimidine-nucleoside phosphorylase (uracil), EC 2.4.2.3
   Phosphate + Uridine <=> Alpha-D-Ribose 1-phosphate + Uracil  (cytosol)
   Genes: WP_005352782.1

22. Uracil phosphoribosyltransferase, EC 2.4.2.9
   5-Phospho-alpha-D-ribose 1-diphosphate + Uracil => Diphosphate + UMP  (cytosol)
   Genes: WP_005354995.1

23. 5'-nucleotidase (UMP), EC 3.1.3.5
   H2O + UMP => Phosphate + Uridine  (cytosol)
   Genes: WP_005355030.1

24. Uridine kinase  ATPUridine, EC 2.7.1.48
   ATP + Uridine => ADP + H+ + UMP  (cytosol)
   Genes: WP_005357399.1

25. UMP kinase, EC 2.7.4.4
   ATP + UMP <=> ADP + UDP  (cytosol)
   Genes: WP_005355525.1 or WP_005357268.1

26. Uridine kinase (GTP:Uridine), EC 2.7.1.48
   GTP + Uridine => GDP + H+ + UMP  (cytosol)
   Genes: WP_005357399.1

27. Cytidine kinase (GTP), EC 2.7.1.48
   Cytidine + GTP => CMP + GDP + H+  (cytosol)
   Genes: WP_005357399.1

28. Cytidylate kinase (CMP), EC 2.7.4.25
   ATP + CMP <=> ADP + CDP  (cytosol)
   Genes: WP_005357268.1

29. Nucleoside-diphosphate kinase (ATP:CDP), EC 2.7.4.6
   ATP + CDP <=> ADP + CTP  (cytosol)
   Genes: WP_005354335.1

30. Nucleoside-triphosphatase (CTP), EC 3.6.1.5
   CTP + H2O => CDP + H+ + Phosphate  (cytosol)
   Genes: WP_005356823.1

31. Ribonucleoside-diphosphate reductase (CDP), EC 1.17.4.1
   CDP + Reduced thioredoxin => DCDP + H2O + Oxidized thioredoxin  (cytosol)
   Genes: WP_005357939.1

32. Cytidylate kinase (dCMP), EC 2.7.4.25
   ATP + DCMP <=> ADP + DCDP  (cytosol)
   Genes: WP_005357268.1

33. Nucleoside-diphosphate kinase (ATP:dCDP), EC 2.7.4.6
   ATP + DCDP <=> ADP + DCTP  (cytosol)
   Genes: WP_005354335.1

34. Nucleoside triphosphate pyrophosphorylase (dctp), EC 3.6.1.65
   DCTP + H2O => DCMP + H+ + Diphosphate  (cytosol)
   Genes: WP_005354708.1 or WP_005356648.1

35. Nucleoside triphosphate pyrophosphorylase (ctp), EC 3.6.1.8
   CTP + H2O => CMP + H+ + Diphosphate  (cytosol)
   Genes: WP_005354708.1 or WP_005356648.1

36. Ribonucleoside triphosphate reductase  CTP, EC 1.17.4.2
   CTP + Reduced thioredoxin => DCTP + H2O + Oxidized thioredoxin  (cytosol)
   Genes: WP_005353583.1

37. Diguanylate cyclase
   2 GTP => 2 Diphosphate + Cyclic diguanosine monophosphate  (cytosol)
   Genes: WP_005352653.1 or WP_005354075.1 or WP_005354453.1 or WP_005354763.1 or WP_005354991.1 or WP_005356219.1 or WP_005357307.1 or WP_005357676.1 or WP_044997085.1

38. GTP amine hydrolysis (spontaneous)
   GTP + H+ + H2O => Ammonium + XTP  (cytosol)
   Genes: none (spontaneous)

39. Nucleoside triphosphate pyrophosphorylase (xtp), EC 3.6.1.66
   H2O + XTP => H+ + Diphosphate + Xanthosine 5'-phosphate  (cytosol)
   Genes: WP_019662329.1

40. Linear diguanylate phosphodiesterase
   H2O + 5-Phosphoguanylyl(3->5)guanosine => 2 GMP + H+  (cytosol)

41. Nucleoside-diphosphate kinase (ATP:GDP), EC 2.7.4.6
   ATP + GDP <=> ADP + GTP  (cytosol)
   Genes: WP_005354335.1

42. Nucleoside-diphosphate kinase (ATP:UDP), EC 2.7.4.6
   ATP + UDP <=> ADP + UTP  (cytosol)
   Genes: WP_005354335.1

43. Nucleoside triphosphate pyrophosphorylase (utp), EC 3.6.1.8
   H2O + UTP => H+ + Diphosphate + UMP  (cytosol)
   Genes: WP_005356648.1

44. Ribonucleoside triphosphate reductase  UTP, EC 1.17.4.2
   Reduced thioredoxin + UTP => DUTP + H2O + Oxidized thioredoxin  (cytosol)
   Genes: WP_005353583.1

45. DUTP diphosphatase, EC 3.6.1.23
   DUTP + H2O => DUMP + H+ + Diphosphate  (cytosol)
   Genes: WP_005353301.1

46. 5'-nucleotidase (dUMP), EC 3.1.3.89
   DUMP + H2O => Deoxyuridine + Phosphate  (cytosol)
   Genes: WP_005355030.1

47. Thymidylate synthase, EC 2.1.1.45
   DUMP + 5,10-Methylenetetrahydrofolate => 7,8-Dihydrofolate + DTMP  (cytosol)
   Genes: WP_005357371.1

48. DTMP kinase, EC 2.7.4.9
   ATP + DTMP <=> ADP + DTDP  (cytosol)
   Genes: WP_005352847.1

49. Nucleoside-diphosphate kinase (ATP:dTDP), EC 2.7.4.6
   ATP + DTDP <=> ADP + DTTP  (cytosol)
   Genes: WP_005354335.1

50. Nucleoside triphosphate pyrophosphorylase (dttp), EC 3.6.1.19
   DTTP + H2O => DTMP + H+ + Diphosphate  (cytosol)
   Genes: WP_005356648.1

51. 5'-nucleotidase (dTMP), EC 3.1.3.89
   DTMP + H2O => Phosphate + Thymidine  (cytosol)
   Genes: WP_005355030.1

52. Thymidine kinase (ATP:thymidine), EC 2.7.1.21
   ATP + Thymidine => ADP + DTMP + H+  (cytosol)

53. Uridylate kinase (dUMP), EC 2.7.4.9
   ATP + DUMP <=> ADP + DUDP  (cytosol)
   Genes: WP_005355525.1 or WP_005357268.1

54. Nucleoside-diphosphate kinase (ATP:dUDP), EC 2.7.4.6
   ATP + DUDP <=> ADP + DUTP  (cytosol)
   Genes: WP_005354335.1

55. Nicotinate-nucleotide adenylyltransferase, EC 2.7.7.18
   ATP + H+ + Nicotinate D-ribonucleotide <=> Deamino-NAD+ + Diphosphate  (cytosol)
   Genes: WP_005357852.1

56. 5'-nucleotidase (AMP), EC 3.1.3.5
   AMP + H2O => Adenosine + Phosphate  (cytosol)

57. Adenosine kinase, EC 2.7.1.74
   Adenosine + ATP => ADP + AMP + H+  (cytosol)
   Genes: WP_005354335.1

58. Nucleoside-triphosphatase (GTP), EC 3.6.5.6
   GTP + H2O => GDP + H+ + Phosphate  (cytosol)
   Genes: WP_005356823.1

59. Nucleoside triphosphate pyrophosphorylase (gtp), EC 3.6.1.8
   GTP + H2O => GMP + H+ + Diphosphate  (cytosol)
   Genes: WP_005354430.1 or WP_005356648.1

60. Nucleoside triphosphate pyrophosphorylase (atp), EC 3.6.1.8
   ATP + H2O => AMP + H+ + Diphosphate  (cytosol)
   Genes: WP_005356648.1

61. Ribonucleoside-diphosphate reductase (ADP), EC 1.17.4.1
   ADP + Reduced thioredoxin => DADP + H2O + Oxidized thioredoxin  (cytosol)
   Genes: WP_005357939.1

62. Deoxyadenylate kinase, EC 2.7.4.3
   ATP + DAMP <=> ADP + DADP  (cytosol)
   Genes: WP_005353267.1 or WP_005354335.1

63. Nucleoside-diphosphate kinase (ATP:dADP), EC 2.7.4.6
   ATP + DADP <=> ADP + DATP  (cytosol)
   Genes: WP_005354335.1

64. DATP amine hydrolysis (spontaneous)
   DATP + H+ + H2O => DITP + Ammonium  (cytosol)
   Genes: none (spontaneous)

65. Nucleoside triphosphate pyrophosphorylase (ditp), EC 3.6.1.66
   DITP + H2O => DIMP + H+ + Diphosphate  (cytosol)
   Genes: WP_005356648.1 or WP_019662329.1

66. 5'-nucleotidase (dIMP)
   DIMP + H2O => Deoxyinosine + Phosphate  (cytosol)

67. Nucleoside triphosphate pyrophosphorylase (datp), EC 3.6.1.19
   DATP + H2O => DAMP + H+ + Diphosphate  (cytosol)
   Genes: WP_005354708.1 or WP_005356648.1

68. Ribonucleoside-diphosphate reductase (GDP), EC 1.17.4.1
   GDP + Reduced thioredoxin => DGDP + H2O + Oxidized thioredoxin  (cytosol)
   Genes: WP_005357939.1

69. Deoxyguanylate kinase (dGMP:ATP), EC 2.7.4.8
   ATP + DGMP <=> ADP + DGDP  (cytosol)
   Genes: WP_005353588.1 or WP_005356847.1

70. Nucleoside-diphosphate kinase (ATP:dGDP), EC 2.7.4.6
   ATP + DGDP <=> ADP + DGTP  (cytosol)
   Genes: WP_005354335.1

71. Nucleoside triphosphate pyrophosphorylase (dgtp), EC 3.6.1.19
   DGTP + H2O => DGMP + H+ + Diphosphate  (cytosol)
   Genes: WP_005354430.1 or WP_005356648.1

72. Nucleoside triphosphate tripolyhydrolase, EC 3.1.5.1
   DGTP + H2O => Deoxyguanosine + Inorganic triphosphate  (cytosol)
   Genes: WP_005352981.1

73. Ribonucleoside-diphosphate reductase (UDP), EC 1.17.4.1
   Reduced thioredoxin + UDP => DUDP + H2O + Oxidized thioredoxin  (cytosol)
   Genes: WP_005357939.1

74. Ribonucleoside triphosphate reductase  ATP, EC 1.17.4.2
   ATP + Reduced thioredoxin => DATP + H2O + Oxidized thioredoxin  (cytosol)
   Genes: WP_005353583.1

75. Ribonucleoside triphosphate reductase  GTP, EC 1.17.4.2
   GTP + Reduced thioredoxin => DGTP + H2O + Oxidized thioredoxin  (cytosol)
   Genes: WP_005353583.1

76. Xanthine phosphoribosyltransferase, EC 2.4.2.8
   5-Phospho-alpha-D-ribose 1-diphosphate + Xanthine => Diphosphate + Xanthosine 5'-phosphate  (cytosol)
   Genes: WP_005352678.1